Path2Models BMID000000142694: Purine metabolism
Organism: Synechocystis sp. PCC 6803
77 reactions and 100 genes.
The model assigns no subsystems; reactions are grouped by the KEGG pathway of their KEGG reaction, so a group may be only a fragment of its pathway. Arrows are two-way because the pipeline did not curate directions.

1. ATP:pyruvate 2-O-phosphotransferase, EC 2.7.1.40
   pyruvate + ATP <-> H(+) + ADP + phosphoenolpyruvate  (intracellular)
   Genes: MYO_110090 or MYO_126840 or MYO_120430 or MYO_127310 or MetaCyc_GJOT_2704_MONOMER or MetaCyc_GJOT_1012_MONOMER

2. GTP:pyruvate 2-O-phosphotransferase, EC 2.7.1.40
   H(+) + pyruvate + GTP <-> H(+) + GDP(2-) + phosphoenolpyruvate  (intracellular)
   Genes: MYO_110090 or MYO_126840 or MYO_120430

3. 2'-Deoxyguanosine 5'-diphosphate:oxidized-thioredoxin 2'-oxidoreductase, EC 1.17.4.1
   thioredoxin + GDP(2-) <-> thioredoxin disulfide + H2O + dGDP  (intracellular)
   Genes: MYO_117770 or MYO_131820 or MetaCyc_GJOT_1782_MONOMER

4. ATP:dGMP phosphotransferase, EC 2.7.4.12, 2.7.4.8
   dGDP + ADP <-> ATP + dGMP(2-)  (intracellular)
   Genes: MYO_1720

5. 2'-Deoxyguanosine 5'-monophosphate phosphohydrolase, EC 3.1.3.2, 3.1.3.31, 3.1.3.5, 3.1.3.6, 3.6.1.11
   H2O + dGMP(2-) <-> 2'-deoxyguanosine + phosphate  (intracellular)
   Genes: MYO_131580 or MYO_19130

6. dGTP triphosphohydrolase, EC 3.1.5.1
   H2O + dGTP(3-) <-> H(+) + triphosphate(4-) + 2'-deoxyguanosine  (intracellular)
   Genes: MYO_124350 or MetaCyc_GJOT_2452_MONOMER

7. ATP:deoxyguanosine 5'-phosphotransferase, EC 2.7.1.113, 2.7.1.74
   H(+) + dGMP(2-) + ADP <-> ATP + 2'-deoxyguanosine  (intracellular)
   Genes: MYO_131580 or MYO_19130

8. 2'-Deoxyguanosine 5'-triphosphate diphosphohydrolase, EC 3.5.4.25, 3.6.1.-, 3.6.1.19, 3.6.1.23, 3.6.1.55, 3.6.1.56
   H2O + dGTP(3-) <-> H(+) + diphosphate(3-) + dGMP(2-)  (intracellular)
   Genes: MYO_119800 or MYO_14730

9. 5-phosphoribosylamine:diphosphate phospho-alpha-D-ribosyltransferase (glutamate-amidating), EC 2.4.2.14
   H2O + L-glutamine zwitterion + 5-phosphoribosyl diphosphate <-> diphosphate(3-) + 5-phosphonato-D-ribosylaminium(1-) + L-glutamate  (intracellular)
   Genes: MYO_121880 or MetaCyc_GJOT_2201_MONOMER

10. Xanthosine-5'-phosphate:L-glutamine amido-ligase (AMP-forming), EC 6.3.4.1, 6.3.5.2
   H2O + 5'-xanthylate(2-) + ATP + L-glutamine zwitterion <-> 2 H(+) + diphosphate(3-) + GMP(3-) + AMP + L-glutamate  (intracellular)
   Genes: MYO_122710 or MetaCyc_GJOT_2285_MONOMER

11. 5'-Phosphoribosylformylglycinamide:L-glutamine amido-ligase (ADP-forming), EC 6.3.5.3
   H2O + ATP + L-glutamine zwitterion + N(2)-formyl-N(1)-(5-phospho-D-ribosyl)glycinamide(2-) <-> H(+) + 2-(Formamido)-N1-(5-prime-phosphoribosyl)acetamidine + ADP + L-glutamate + phosphate  (intracellular)
   Genes: MYO_126610 or MYO_126620 or MYO_1680 or MetaCyc_GJOT_2682_MONOMER or MetaCyc_GJOT_67_MONOMER or MetaCyc_GJOT_2681_MONOMER

12. 2-(Formamido)-N1-(5-phosphoribosyl)acetamidine cyclo-ligase (ADP-forming), EC 6.3.3.1
   H(+) + ATP + 2-(Formamido)-N1-(5-prime-phosphoribosyl)acetamidine <-> H(+) + 5-amino-1-(5-phosphonato-D-ribosyl)imidazol-3-ium + ADP + phosphate  (intracellular)
   Genes: MYO_125840 or MetaCyc_GJOT_2604_MONOMER

13. 5-amino-1-(5-phospho-D-ribosyl)imidazole:carbon-dioxide ligase (ADP-forming), EC 6.3.4.18
   2 H(+) + 5-carboxylatoamino-1-(5-O-phosphonato-D-ribosyl)imidazole(3-) + ADP + phosphate <-> ATP + 5-amino-1-(5-phosphonato-D-ribosyl)imidazol-3-ium + bicarbonate  (intracellular)
   Genes: MYO_131740 or MetaCyc_GJOT_3195_MONOMER

14. 1-(5-phospho-D-ribosyl)-5-amino-4-imidazolecarboxylate carboxy-lyase, EC 4.1.1.21
   2 H(+) + 5-amino-1-(5-phosphonato-D-ribosyl)imidazole-4-carboxylate <-> CO(2) + 5-amino-1-(5-phosphonato-D-ribosyl)imidazol-3-ium  (intracellular)
   Genes: MetaCyc_GJOT_2933_MONOMER or MetaCyc_GJOT_3195_MONOMER

15. Urea amidohydrolase, EC 3.5.1.5
   2 H(+) + urea + H2O <-> CO(2) + 2 NH4(+)  (intracellular)
   Genes: MYO_112850 or MYO_119300 or MYO_15130 or MetaCyc_GJOT_513_MONOMER or MetaCyc_GJOT_1289_MONOMER or MetaCyc_GJOT_1938_MONOMER

16. ATP:carbamate phosphotransferase, EC 2.7.2.2
   2 H(+) + carbamoyl phosphate(2-) + ADP <-> CO(2) + NH4(+) + ATP  (intracellular)
   Genes: MYO_131830 or MetaCyc_GJOT_3204_MONOMER

17. Xanthosine-5'-phosphate:ammonia ligase (AMP-forming), EC 6.3.4.1, 6.3.5.2
   2 H(+) + diphosphate(3-) + GMP(3-) + AMP <-> NH4(+) + 5'-xanthylate(2-) + ATP  (intracellular)
   Genes: MYO_122710 or MetaCyc_GJOT_2285_MONOMER

18. IMP:NAD+ oxidoreductase, EC 1.1.1.205
   H(+) + NADH(2-) + 5'-xanthylate(2-) <-> IMP(2-) + H2O + NAD(+)  (intracellular)
   Genes: MYO_113480 or MetaCyc_GJOT_1352_MONOMER

19. IMP:L-aspartate ligase (GDP-forming), EC 6.3.4.4
   H(+) + IMP(2-) + L-aspartate(1-) + GTP <-> 2 H(+) + GDP(2-) + N(6)-(1,2-dicarboxylatoethyl)-AMP(4-) + phosphate  (intracellular)
   Genes: MYO_17490 or MetaCyc_GJOT_752_MONOMER

20. N6-(1,2-dicarboxyethyl)AMP AMP-lyase (fumarate-forming), EC 4.3.2.2
   AMP + fumarate(2-) <-> N(6)-(1,2-dicarboxylatoethyl)-AMP(4-)  (intracellular)
   Genes: MYO_119280 or MetaCyc_GJOT_1936_MONOMER

21. ATP:GMP phosphotransferase, EC 2.7.4.8
   H(+) + GMP(3-) + ATP <-> GDP(2-) + ADP  (intracellular)
   Genes: MYO_1720 or MetaCyc_GJOT_71_MONOMER

22. polyribonucleotide:phosphate guanylyltransferase, EC 2.7.7.8
   A 3'-phosphopolynucleotide + phosphate <-> GDP(2-) + A 3'-phosphopolynucleotide  (intracellular)
   Genes: MYO_1830

23. polyribonucleotide:phosphate adenylyltransferase, EC 2.7.7.8
   A 3'-phosphopolynucleotide + phosphate <-> A 3'-phosphopolynucleotide + ADP  (intracellular)
   Genes: MYO_1830

24. ATP:polynucleotide adenylyltransferase, EC 2.7.7.19, 2.7.7.48, 2.7.7.6
   ATP + A 3'-phosphopolynucleotide <-> diphosphate(3-) + A 3'-phosphopolynucleotide  (intracellular)
   Genes: MYO_117090 or MYO_118890 or MYO_17560 or MYO_17950 or MYO_17960

25. GTP:RNA guanylyltransferase (DNA-directed), EC 2.7.7.48, 2.7.7.6
   A 3'-phosphopolynucleotide + GTP <-> diphosphate(3-) + A 3'-phosphopolynucleotide  (intracellular)
   Genes: MYO_117090 or MYO_118890 or MYO_17560 or MYO_17950 or MYO_17960

26. Deoxyadenosine 5'-triphosphate:DNA deoxynucleotidyltransferase (DNA-directed), EC 2.7.7.7
   diphosphate(3-) + DNA <-> dATP + DNA  (intracellular)
   Genes: MYO_119330 or MYO_125520 or MYO_128110 or MYO_12980 or MYO_132000 or MYO_16730 or MYO_19800

27. ATP:dADP phosphotransferase, EC 2.7.4.6
   ATP + dADP <-> dATP + ADP  (intracellular)
   Genes: MYO_120430 or MYO_110090 or MYO_126840 or MetaCyc_GJOT_2053_MONOMER

28. dATP:pyruvate 2-O-phosphotransferase, EC 2.7.1.40
   pyruvate + dATP <-> H(+) + dADP + phosphoenolpyruvate  (intracellular)
   Genes: MYO_110090 or MYO_126840 or MYO_120430

29. 2'-Deoxyadenosine 5'-diphosphate:oxidized-thioredoxin 2'-oxidoreductase, EC 1.17.4.1
   thioredoxin + ADP <-> thioredoxin disulfide + H2O + dADP  (intracellular)
   Genes: MYO_117770 or MYO_131820 or MetaCyc_GJOT_1782_MONOMER

30. ATP:dAMP phosphotransferase, EC 2.7.4.11, 2.7.4.3
   dADP + ADP <-> ATP + dAMP  (intracellular)
   Genes: MYO_1650 or MYO_17610

31. 2'-Deoxyadenosine 5'-monophosphate phosphohydrolase, EC 3.1.3.5
   H2O + dAMP <-> 2'-deoxyadenosine + phosphate  (intracellular)
   Genes: MYO_131580 or MYO_19130

32. ATP:deoxyadenosine 5'-phosphotransferase, EC 2.7.1.74, 2.7.1.76
   H(+) + dAMP + ADP <-> ATP + 2'-deoxyadenosine  (intracellular)
   Genes: MYO_131580 or MYO_19130

33. dGTP:pyruvate 2-O-phosphotransferase, EC 2.7.1.40
   pyruvate + dGTP(3-) <-> H(+) + dGDP + phosphoenolpyruvate  (intracellular)
   Genes: MYO_110090 or MYO_126840 or MYO_120430

34. ATP:dGDP phosphotransferase, EC 2.7.4.6
   H(+) + ATP + dGDP <-> dGTP(3-) + ADP  (intracellular)
   Genes: MYO_120430 or MYO_110090 or MYO_126840 or MetaCyc_GJOT_2053_MONOMER

35. Deoxyguanosine 5'-triphosphate:DNA deoxynucleotidyltransferase (DNA-directed), EC 2.7.7.7
   diphosphate(3-) + DNA <-> dGTP(3-) + DNA  (intracellular)
   Genes: MYO_119330 or MYO_125520 or MYO_128110 or MYO_12980 or MYO_132000 or MYO_16730 or MYO_19800

36. AMP:diphosphate phospho-D-ribosyltransferase, EC 2.4.2.7, 2.4.2.8
   adenine + 5-phosphoribosyl diphosphate <-> diphosphate(3-) + AMP  (intracellular)
   Genes: MYO_114380 or MetaCyc_GJOT_1442_MONOMER

37. ATP:sulfate adenylyltransferase, EC 2.7.7.4
   H(+) + ATP + sulfate <-> diphosphate(3-) + adenosine 5'-phosphosulfate  (intracellular)
   Genes: MYO_117780 or MetaCyc_GJOT_1783_MONOMER

38. APS:ATP adenylyltransferase, EC 2.7.7.53
   P(1),P(4)-bis(5'-adenosyl) tetraphosphate(4-) + sulfate <-> adenosine 5'-phosphosulfate + ATP  (intracellular)
   Genes: MYO_128880

39. ATP:adenylylsulfate 3'-phosphotransferase, EC 2.7.1.25
   H(+) + 3'-phosphoadenosine-5'-phosphosulfate + ADP <-> adenosine 5'-phosphosulfate + ATP  (intracellular)
   Genes: MYO_13850 or MYO_129270 or MetaCyc_GJOT_386_MONOMER

40. Inosine 5'-triphosphate pyrophosphohydrolase, EC 3.6.1.-, 3.6.1.19, 3.6.1.8
   H2O + ITP(3-) <-> H(+) + diphosphate(3-) + IMP(2-)  (intracellular)
   Genes: MYO_119800 or MYO_14730

41. Inosine 5'-monophosphate phosphohydrolase, EC 3.1.3.1, 3.1.3.31, 3.1.3.5
   inosine + phosphate <-> IMP(2-) + H2O  (intracellular)
   Genes: MYO_131580 or MYO_19130

42. IMP 1,2-hydrolase (decyclizing), EC 2.1.2.3, 3.5.4.10
   IMP(2-) + H2O <-> 5-formamido-1-(5-phospho-D-ribosyl)imidazole-4-carboxamide(2-)  (intracellular)
   Genes: MYO_131910 or MetaCyc_GJOT_3212_MONOMER

43. 10-Formyltetrahydrofolate:5'-phosphoribosyl-5-amino-4-imidazolecarboxamide formyltransferase, EC 2.1.2.3
   10-formyltetrahydrofolate(2-) + 5-amino-1-(5-phospho-D-ribosyl)imidazole-4-carboxamide(2-) <-> 5-formamido-1-(5-phospho-D-ribosyl)imidazole-4-carboxamide(2-) + (6S)-5,6,7,8-tetrahydrofolate  (intracellular)
   Genes: MYO_131910 or MYO_112380 or MYO_123730 or MetaCyc_GJOT_3212_MONOMER

44. 5-formaminoimidazole-4-carboxamide-1-beta-D-ribofuranosyl 5'-monophosphate synthetase, EC 6.3.4.-
   ATP + 5-amino-1-(5-phospho-D-ribosyl)imidazole-4-carboxamide(2-) + formate <-> 5-formamido-1-(5-phospho-D-ribosyl)imidazole-4-carboxamide(2-) + ADP + phosphate  (intracellular)
   Genes: MYO_131910

45. 10-Formyltetrahydrofolate:5'-phosphoribosylglycinamide formyltransferase, EC 2.1.2.2
   H(+) + N(2)-formyl-N(1)-(5-phospho-D-ribosyl)glycinamide(2-) + (6S)-5,6,7,8-tetrahydrofolate <-> 10-formyltetrahydrofolate(2-) + N(1)-(5-phospho-D-ribosyl)glycinamide(1-)  (intracellular)
   Genes: MYO_112380 or MYO_123730 or MYO_131910 or MetaCyc_GJOT_2390_MONOMER

46. 5-Phospho-D-ribosylamine:glycine ligase (ADP-forming), EC 6.3.4.13
   H(+) + N(1)-(5-phospho-D-ribosyl)glycinamide(1-) + ADP + phosphate <-> glycine + ATP + 5-phosphonato-D-ribosylaminium(1-)  (intracellular)
   Genes: MYO_117690 or MetaCyc_GJOT_1774_MONOMER

47. GTP diphosphohydrolase (diphosphate-forming), EC 3.5.4.25, 3.6.1.19, 3.6.1.55, 3.6.1.8, 3.6.1.9
   H2O + GTP <-> H(+) + diphosphate(3-) + GMP(3-)  (intracellular)
   Genes: MYO_119800 or MYO_14730

48. Guanosine 5'-monophosphate phosphohydrolase, EC 3.1.3.1, 3.1.3.2, 3.1.3.25, 3.1.3.31, 3.1.3.5, 3.1.3.6, 3.6.1.11
   guanosine + phosphate <-> GMP(3-) + H2O  (intracellular)
   Genes: MYO_131580 or MYO_19130

49. GMP:diphosphate 5-phospho-alpha-D-ribosyltransferase, EC 2.4.2.22, 2.4.2.7, 2.4.2.8
   guanine + 5-phosphoribosyl diphosphate <-> diphosphate(3-) + GMP(3-)  (intracellular)
   Genes: MYO_114380

50. XTP pyrophosphohydrolase, EC 3.6.1.-, 3.6.1.19
   H(+) + diphosphate(3-) + 5'-xanthylate(2-) <-> XTP(3-) + H2O  (intracellular)
   Genes: MYO_119800 or MYO_14730

51. 2'-Deoxyinosine-5'-triphosphate pyrophosphohydrolase, EC 3.6.1.-, 3.6.1.19
   dITP + H2O <-> H(+) + diphosphate(3-) + dIMP  (intracellular)
   Genes: MYO_119800 or MYO_14730

52. 1-(5'-Phosphoribosyl)-5-amino-4-imidazolecarboxamide:pyrophosphate phosphoribosyltransferase, EC 2.4.2.7
   5-phosphoribosyl diphosphate + 5-amino-4-imidazolecarboxyamide <-> diphosphate(3-) + 5-amino-1-(5-phospho-D-ribosyl)imidazole-4-carboxamide(2-)  (intracellular)
   Genes: MYO_114380

53. 1-(5'-Phosphoribosyl)-5-amino-4-(N-succinocarboxamide)-imidazole AMP-lyase, EC 4.3.2.2
   (2S)-2-[5-amino-1-(5-O-phosphonato-beta-D-ribosyl)imidazole-4-carboxamido]succinate <-> 5-amino-1-(5-phospho-D-ribosyl)imidazole-4-carboxamide(2-) + fumarate(2-)  (intracellular)
   Genes: MYO_119280 or MetaCyc_GJOT_1936_MONOMER

54. ATP diphosphate-lyase (cyclizing; 3',5'-cyclic-AMP-forming), EC 4.6.1.1
   ATP <-> diphosphate(3-) + 3',5'-cyclic AMP(1-)  (intracellular)
   Genes: MetaCyc_GJOT_398_MONOMER or MetaCyc_GJOT_1265_MONOMER or MetaCyc_GJOT_1320_MONOMER

55. guanosine-3',5'-bis(diphosphate) 3'-diphosphohydrolase, EC 3.1.7.2
   H(+) + guanosine 3',5'-bis(diphosphate) + H2O <-> diphosphate(3-) + GDP(2-)  (intracellular)
   Genes: MetaCyc_GJOT_1521_MONOMER

56. ATP:GDP phosphotransferase, EC 2.7.4.6, 2.7.4.8
   H(+) + GTP + ADP <-> ATP + GDP(2-)  (intracellular)
   Genes: MYO_120430 or MYO_110090 or MYO_126840 or MetaCyc_GJOT_2053_MONOMER

57. GTP phosphohydrolase, EC 3.6.1.15, 3.6.1.3, 3.6.1.5, 3.6.5.-, 3.6.5.1, 3.6.5.2, 3.6.5.3, 3.6.5.4, 3.6.5.5, 3.6.5.6, 3.6.5.n1
   H(+) + H2O + GTP <-> H(+) + GDP(2-) + phosphate  (intracellular)
   Genes: MetaCyc_GJOT_1769_MONOMER or MetaCyc_GJOT_377_MONOMER

58. Xanthosine 5'-phosphate phosphohydrolase, EC 3.1.3.5
   H2O + 5'-xanthylate(2-) <-> xanthosine + phosphate  (intracellular)
   Genes: MYO_131580 or MYO_19130

59. ATP:D-ribose-5-phosphate diphosphotransferase, EC 2.7.6.1
   H(+) + AMP + 5-phosphoribosyl diphosphate <-> ATP + D-ribose 5-phosphate  (intracellular)
   Genes: MYO_126670 or MetaCyc_GJOT_2687_MONOMER

60. D-Ribose 1,5-phosphomutase, EC 5.4.2.2, 5.4.2.7
   alpha-D-ribose 1-phosphate(2-) <-> D-ribose 5-phosphate  (intracellular)
   Genes: MYO_130890

61. ADP-ribose ribophosphohydrolase, EC 3.6.1.-, 3.6.1.13, 3.6.1.21, 3.6.1.53
   H2O + ADP-D-ribose <-> 2 H(+) + AMP + D-ribose 5-phosphate  (intracellular)
   Genes: MYO_1700

62. 1-(5-Phosphoribosyl)-5-amino-4-carboxyimidazole:L-aspartate ligase (ADP-forming), EC 6.3.2.6
   H(+) + (2S)-2-[5-amino-1-(5-O-phosphonato-beta-D-ribosyl)imidazole-4-carboxamido]succinate + ADP + phosphate <-> ATP + L-aspartate(1-) + 5-amino-1-(5-phosphonato-D-ribosyl)imidazole-4-carboxylate  (intracellular)
   Genes: MYO_19440 or MetaCyc_GJOT_947_MONOMER

63. 5-carboxyamino-1-(5-phospho-D-ribosyl)imidazole carboxymutase, EC 5.4.99.18
   5-amino-1-(5-phosphonato-D-ribosyl)imidazole-4-carboxylate <-> 5-carboxylatoamino-1-(5-O-phosphonato-D-ribosyl)imidazole(3-)  (intracellular)
   Genes: MYO_129130 or MetaCyc_GJOT_2933_MONOMER

64. ATP:ADP phosphatransferase, EC 2.4.2.12, 2.7.4.6, 3.6.4.10
   ATP + ADP <-> ATP + ADP  (intracellular)
   Genes: MYO_120430 or MYO_110090 or MYO_126840

65. ATP:AMP phosphotransferase, EC 2.7.4.3
   AMP + ATP <-> 2 ADP  (intracellular)
   Genes: MYO_1650 or MYO_17610 or MetaCyc_GJOT_64_MONOMER or MetaCyc_GJOT_764_MONOMER

66. ATP:IDP phosphotransferase, EC 2.7.4.6
   H(+) + ATP + IDP <-> ITP(3-) + ADP  (intracellular)
   Genes: MYO_120430

67. guanosine 3'-diphosphate 5'-triphosphate 5'-phosphohydrolase, EC 3.6.1.11, 3.6.1.40
   2 H(+) + guanosine 3',5'-bis(diphosphate) + phosphate <-> H(+) + guanosine 3'-diphosphate 5'-triphosphate + H2O  (intracellular)
   Genes: MYO_131110 or MetaCyc_GJOT_3132_MONOMER

68. ATP:GTP 3'-diphosphotransferase, EC 2.7.6.5
   H(+) + AMP + guanosine 3'-diphosphate 5'-triphosphate <-> ATP + GTP  (intracellular)
   Genes: MYO_115160 or MetaCyc_GJOT_1521_MONOMER

69. ATP:dIDP phosphotransferase, EC 2.7.4.6
   dIDP + ATP <-> dITP + ADP  (intracellular)
   Genes: MYO_120430

70. ADP:ATP adenylyltransferase, EC 2.7.7.53
   H(+) + ATP + ADP <-> P(1),P(4)-bis(5'-adenosyl) tetraphosphate(4-) + phosphate  (intracellular)
   Genes: MYO_128880 or MetaCyc_GJOT_2908_MONOMER

71. ATP:adenosine 5'-phosphotransferase, EC 2.7.1.20, 2.7.1.74
   H(+) + AMP + ADP <-> adenosine + ATP  (intracellular)
   Genes: MYO_131580 or MYO_19130

72. Adenosine 5'-monophosphate phosphohydrolase, EC 3.1.3.1, 3.1.3.2, 3.1.3.31, 3.1.3.5, 3.1.3.6, 3.6.1.11, 3.6.1.5, 3.6.1.9
   adenosine + phosphate <-> AMP + H2O  (intracellular)
   Genes: MYO_131580 or MYO_19130

73. Adenosine:phosphate alpha-D-ribosyltransferase, EC 2.4.2.1, 2.4.2.28
   adenosine + phosphate <-> adenine + alpha-D-ribose 1-phosphate(2-)  (intracellular)

74. guanosine:phosphate alpha-D-ribosyltransferase, EC 2.4.2.1, 2.4.2.15
   guanine + alpha-D-ribose 1-phosphate(2-) <-> guanosine + phosphate  (intracellular)

75. ATP phosphohydrolase, EC 3.6.3.6
   H2O + ATP <-> H(+) + ADP + phosphate  (intracellular)
   Genes: MetaCyc_GJOT_734_MONOMER or MetaCyc_GJOT_2375_MONOMER or MetaCyc_GJOT_2790_MONOMER or MetaCyc_GJOT_941_MONOMER

76. Carbamoyl-phosphate:oxamate carbamoyltransferase, EC 2.1.3.5
   oxalurate + phosphate <-> carbamoyl phosphate(2-) + oxamate  (intracellular)

77. (S)-Ureidoglycolate:NADP+ oxidoreductase, EC 1.1.1.154
   H(+) + oxalurate + NADPH <-> (-)-ureidoglycolate + NADP(+)  (intracellular)

Genes: MYO_110090, MYO_126840, MYO_120430, MYO_127310, MetaCyc_GJOT_2704_MONOMER, MetaCyc_GJOT_1012_MONOMER, MYO_126670, MetaCyc_GJOT_2687_MONOMER, MYO_130890, MYO_117770, MYO_131820, MetaCyc_GJOT_1782_MONOMER, MYO_121880, MetaCyc_GJOT_2201_MONOMER, MYO_117690, MetaCyc_GJOT_1774_MONOMER, MYO_112380, MYO_123730, MYO_131910, MetaCyc_GJOT_2390_MONOMER, MYO_125840, MetaCyc_GJOT_2604_MONOMER, MetaCyc_GJOT_3212_MONOMER, MYO_119280, MetaCyc_GJOT_1936_MONOMER, MYO_19440, MetaCyc_GJOT_947_MONOMER, MYO_1830, MYO_117090, MYO_118890, MYO_17560, MYO_17950, MYO_17960, MYO_119330, MYO_125520, MYO_128110, MYO_12980, MYO_132000, MYO_16730, MYO_19800, MetaCyc_GJOT_2053_MONOMER, MYO_1650, MYO_17610, MetaCyc_GJOT_64_MONOMER, MetaCyc_GJOT_764_MONOMER, MYO_17490, MetaCyc_GJOT_752_MONOMER, MYO_131580, MYO_19130, MYO_114380, MetaCyc_GJOT_1442_MONOMER, MYO_113480, MetaCyc_GJOT_1352_MONOMER, MYO_122710, MetaCyc_GJOT_2285_MONOMER, MYO_1720, MetaCyc_GJOT_71_MONOMER, MYO_112850, MYO_119300, MYO_15130, MetaCyc_GJOT_513_MONOMER, MetaCyc_GJOT_1289_MONOMER, MetaCyc_GJOT_1938_MONOMER, MYO_128880, MYO_131110, MetaCyc_GJOT_3132_MONOMER, MYO_115160, MetaCyc_GJOT_1521_MONOMER, MYO_117780, MetaCyc_GJOT_1783_MONOMER, MYO_13850, MYO_129270, MetaCyc_GJOT_386_MONOMER, MYO_126610, MYO_126620, MYO_1680, MetaCyc_GJOT_2682_MONOMER, MetaCyc_GJOT_67_MONOMER, MetaCyc_GJOT_2681_MONOMER, MYO_119800, MYO_14730, MYO_124350, MetaCyc_GJOT_2452_MONOMER, MYO_1700, MetaCyc_GJOT_2908_MONOMER, MYO_131830, MetaCyc_GJOT_3204_MONOMER, MYO_131740, MetaCyc_GJOT_3195_MONOMER, MYO_129130, MetaCyc_GJOT_2933_MONOMER, MetaCyc_GJOT_1769_MONOMER, MetaCyc_GJOT_377_MONOMER, MetaCyc_GJOT_734_MONOMER, MetaCyc_GJOT_2375_MONOMER, MetaCyc_GJOT_2790_MONOMER, MetaCyc_GJOT_941_MONOMER, MetaCyc_GJOT_398_MONOMER, MetaCyc_GJOT_1265_MONOMER, MetaCyc_GJOT_1320_MONOMER